IMP synthesis in an organism or community that the file does not name
Subsystem of Model Exported from COBRA Toolbox (emilpaulitz/PCM), a genome-scale metabolic model of an organism or community that the file does not name. It holds 7 reactions and 7 genes.

- 10-Formyltetrahydrofolate + 5-amino-1-(5-phospho-D-ribosyl)imidazole-4-carboxamide -> 5,6,7,8-Tetrahydrofolate + 5-Formamidoimidazole-4-carboxamide ribotide in the chloroplast. AICAR transformylase (EC 2.1.2.3), encoded by ATTul_0_2G34020. KEGG R04560.
- Adenosine 5-triphosphate + Glycine + 5-phospho-beta-D-ribosylaminium -> Adenosine 5-diphosphate + Orthophosphate + H+, proton + 5-phosphoribosylglycineamide in the chloroplast. PRAM_GAR lygase (EC 6.3.4.13), encoded by ATTul_0_1G18680. KEGG R04144.
- 10-Formyltetrahydrofolate + 5-phosphoribosylglycineamide -> H+, proton + 5,6,7,8-Tetrahydrofolate + 5-phosphoribosyl-formylglycinamide in the chloroplast. MTHF_nfgar formyltransferase (EC 2.1.2.2), encoded by ATTul_0_1G38010. KEGG R04325.
- H2O, water + Adenosine 5-triphosphate + Glutamine + 5-phosphoribosyl-formylglycinamide -> Adenosine 5-diphosphate + Orthophosphate + Glutamate + H+, proton + 5-phosphoribosyl-N-formyl glycineamidine in the chloroplast. FGAM_L-glutamate amido-ligase (EC 6.3.5.3), encoded by ATTul_0_1G66800. KEGG R04463.
- Adenosine 5-triphosphate + 5-phosphoribosyl-N-formyl glycineamidine -> Adenosine 5-diphosphate + Orthophosphate + H+, proton + 5-Aminoimidazole ribonucleotide in the chloroplast. 2-Formamido-5-phospo-ribosyl acetamide cyclo-ligase (EC 6.3.3.1), encoded by ATTul_0_3G49980. KEGG R04208.
- 5-Aminoimidazole ribonucleotide + CO2, carbon dioxide -> H+, proton + 5-amino-1-(5-phosphonato-D-ribosyl)imidazolium-4-carboxylate in the chloroplast. PIMCAR carboxy-lyase (EC 4.1.1.21), encoded by ATTul_0_2G36560. KEGG R04209.
- Adenosine 5-triphosphate + Aspartate + 5-amino-1-(5-phosphonato-D-ribosyl)imidazolium-4-carboxylate -> Adenosine 5-diphosphate + Orthophosphate + 2 H+, proton + (2S)-2-[5-amino-1-(5-O-phosphonato-beta-D-ribosyl)imidazole-4-carboxamido]succinate in the chloroplast. SAICAR synthetase (EC 6.3.2.6), encoded by ATTul_0_3G30270. KEGG R04591.